One subsystem of OptFlux repository model recon2, a genome-scale metabolic model of an organism that the file does not name: 65 reactions.

1. Retinoate transport, nuclear
   all-trans-retinoate [cytoplasm] <-> all-trans-retinoate [nucleus]

2. ITP nuclear transport
   ITP(3-) [cytoplasm] <-> ITP(3-) [nucleus]

3. dTDP nuclear transport
   dTDP [cytoplasm] <-> ({[(2R,3S,5R)-3-hydroxy-5-(5-methyl-2,4-dioxo-1,2,3,4-tetrahydropyrimidin-1-yl)oxolan-2-yl]methyl phosphonato}oxy)phosphonate [nucleus]

4. dIDP nuclear transport
   2'-deoxyinosine-5'-diphosphate(3-) [cytoplasm] <-> 2'-deoxyinosine-5'-diphosphate(3-) [nucleus]

5. NMN transport, nuclear trhough pore
   NMN [cytoplasm] <-> NMN(-) [nucleus]

6. O2 nuclear transport
   O2 [cytoplasm] <-> dioxygen [nucleus]

7. ammonia nuclear transport
   Ammonium [cytoplasm] <-> ammonium [nucleus]

8. dITP nuclear transport
   dITP(4-) [cytoplasm] <-> dITP(4-) [nucleus]

9. Choline transport, nuclear through pores
   Choline [cytoplasm] <-> choline [nucleus]

10. phosphate transport, nuclear
   hydrogenphosphate [nucleus] <-> hydrogenphosphate [cytoplasm]

11. dUDP nuclear transport
   dUDP [cytoplasm] <-> dUDP(3-) [nucleus]

12. Formate transport, nuclear
   Formate [cytoplasm] <-> formate [nucleus]

13. superoxide anion transport via diffusion (nucleus)
   superoxide [cytoplasm] <-> superoxide [nucleus]

14. cytidine  transport in nucleus
   Cytidine [cytoplasm] <-> cytidine [nucleus]

15. deoxyuridine  transport in nucleus
   Deoxyuridine [cytoplasm] <-> 2'-deoxyuridine [nucleus]

16. uridine  transport in nucleus
   Uridine [cytoplasm] <-> uridine [nucleus]

17. S-adenosyl-L-methionine nuclear transport
   S-Adenosyl-L-methionine [cytoplasm] <-> S-adenosyl-L-methionine [nucleus]

18. inositol 1-phosphate nuclear transport (diffusion)
   1D-myo-inositol 1-phosphate(2-) [cytoplasm] <-> 1D-myo-inositol 1-phosphate(2-) [nucleus]

19. ATP diffusion in nucleus
   ATP(4-) [cytoplasm] <-> ATP(4-) [nucleus]

20. tanslocation of 1-alpha,25-Dihydroxyvitamin D3 to nucleus
   calcitriol [cytoplasm] -> calcitriol [nucleus]

21. 4-hydroxyretinoic acid transport, Nuclear
   4 hydroxy retinoic acid [cytoplasm] <-> 4 hydroxy retinoic acid [nucleus]

22. CTP diffusion in nucleus
   CTP [cytoplasm] <-> CTP(4-) [nucleus]

23. dATP diffusion in nucleus
   dATP [cytoplasm] <-> dATP [nucleus]

24. inositol 1,4-bisphosphate nuclear transport (diffusion)
   (1R,2R,3R,4R,5R,6S)-2,3,5,6-tetrahydroxy-4-(phosphonatooxy)cyclohexyl phosphate [cytoplasm] <-> (1R,2R,3R,4R,5R,6S)-2,3,5,6-tetrahydroxy-4-(phosphonatooxy)cyclohexyl phosphate [nucleus]

25. H2O transport, nuclear
   water [nucleus] <-> H2O [cytoplasm]

26. CMP-Sia nuclear export
   CMP-N-acetyl-beta-neuraminate(2-) [nucleus] -> CMP-N-acetyl-beta-neuraminate(2-) [cytoplasm]

27. transport of GABA
   4-Aminobutanoate [cytoplasm] -> 4-Aminobutanoate [nucleus]

28. phosphatidylinositol 4-phosphate nuclear transport (diffusion)
   1-phosphatidyl-1D-myo-inositol 4-phosphate(3-) [cytoplasm] <-> 1-phosphatidyl-1D-myo-inositol 4-phosphate(3-) [nucleus]

29. phosphatidylinositol 4,5-bisphosphate nuclear transport (diffusion)
   phosphatidylinositol 4,5-bisphosphate [cytoplasm] <-> phosphatidylinositol 4,5-bisphosphate [nucleus]

30. Inorganic triphosphate transport through nuclear pore
   triphosphate(4-) [cytoplasm] <-> triphosphate(4-) [nucleus]

31. GTP diffusion in nucleus
   GTP [cytoplasm] <-> GTP(4-) [nucleus]

32. acetyl-CoA transport, nuclear
   Acetyl-CoA [cytoplasm] <-> acetyl-CoA(4-) [nucleus]

33. biocytin transport, nuclear
   Biocytin [cytoplasm] <-> Biocytin [nucleus]

34. coenzyme A transport, nuclear
   Coenzyme A [cytoplasm] <-> coenzyme A(4-) [nucleus]

35. Acetylcholin transport, nuclear trhough pores
   acetylcholine [nucleus] <-> acetylcholine [cytoplasm]

36. N-acetylneuraminate nuclear import
   N-acetylneuraminate [cytoplasm] -> N-acetylneuraminate [nucleus]

37. 35cGMP nuclear transport
   3',5'-cyclic GMP(1-) [cytoplasm] <-> 3',5'-cyclic GMP(1-) [nucleus]

38. phosphatidate transport, nuclear
   phosphatidate(2-) [cytoplasm] <-> phosphatidate(2-) [nucleus]

39. dCTP diffusion in nucleus
   dCTP [cytoplasm] <-> dCTP [nucleus]

40. hydrogen peroxide nuclear transport
   Hydrogen peroxide [cytoplasm] <-> hydrogen peroxide [nucleus]

41. inositol hexakisphosphate nuclear transport (diffusion)
   myo-inositol hexakisphosphate(12-) [cytoplasm] <-> myo-inositol hexakisphosphate(12-) [nucleus]

42. 1D-myo-Inositol 1,3,4,6-tetrakisphosphate nuclear transport (diffusion)
   myo-inositol 1,3,4,6-tetrakisphosphate(8-) [cytoplasm] <-> myo-inositol 1,3,4,6-tetrakisphosphate(8-) [nucleus]

43. 13-cis-retinoic acid transport, nuclear
   13-cis-retinoate [cytoplasm] <-> 13-cis-retinoate [nucleus]

44. 4-oxo-retinoic acid transport, Nuclear
   4-oxo-retinoic acid [cytoplasm] <-> 4-oxo-retinoic acid [nucleus]

45. inositol 1,3,4,5,6-pentakisphosphate nuclear transport (diffusion)
   myo-inositol 1,3,4,5,6-pentakisphosphate(10-) [cytoplasm] <-> myo-inositol 1,3,4,5,6-pentakisphosphate(10-) [nucleus]

46. dUMP nuclear transport
   dUMP [cytoplasm] <-> dUMP(2-) [nucleus]

47. CO2 nuclear transport via diffusion
   carbon dioxide [nucleus] <-> CO2 [cytoplasm]

48. S-adenosyl-L-homocysteine nuclear transport
   S-Adenosyl-L-homocysteine [cytoplasm] <-> S-adenosyl-L-homocysteine [nucleus]

49. dGTP diffusion in nucleus
   dGTP [cytoplasm] <-> dGTP [nucleus]

50. 5-diphosphatidylinositol pentakisphosphate nuclear transport (diffusion)
   5-diphospho-1D-myo-inositol pentakisphosphate(13-) [cytoplasm] <-> 5-diphospho-1D-myo-inositol pentakisphosphate(13-) [nucleus]

51. protein trimethyl lysine transport (nucleus to ER)
   Protein N6,N6,N6-trimethyl-L-lysine [nucleus] -> Protein N6,N6,N6-trimethyl-L-lysine [endoplasmic reticulum]

52. UTP diffusion in nucleus
   UTP [cytoplasm] <-> UTP(4-) [nucleus]

53. IDP nuclear transport
   IDP(3-) [cytoplasm] <-> IDP(3-) [nucleus]

54. 13-cis-4-oxo-retinoic acid transport, Nuclear
   13-cis-oxo-retinoic acid [cytoplasm] <-> 13-cis-oxo-retinoic acid [nucleus]

55. peptide (lysine) nuclear transport via diffusion
   Peptidyl-L-lysine [extracellular space] <-> Peptidyl-L-lysine [nucleus]

56. Transport reaction
   Diphosphate [cytoplasm] <-> diphosphate(3-) [nucleus]

57. dTTP diffusion in nucleus
   dTTP [cytoplasm] <-> dTTP [nucleus]

58. L-lysine transport, nuclear
   L-lysinium(1+) [cytoplasm] <-> L-lysinium(1+) [nucleus]

59. Biotin transport, nuclear
   Biotin [cytoplasm] <-> biotinate [nucleus]

60. diphosphatidylinositol tetrakisphosphate nuclear transport (diffusion)
   Diphosphoinositol tetrakisphosphate [cytoplasm] <-> Diphosphoinositol tetrakisphosphate [nucleus]

61. dNAD transport, nuclear trhough pore
   Deamino-NAD+ [cytoplasm] <-> Deamino-NAD+ [nucleus]

62. GMP nuclear transport
   GMP [cytoplasm] <-> GMP(3-) [nucleus]

63. NICRNT transport, nuclear trhough pore
   Nicotinate D-ribonucleotide [cytoplasm] <-> nicotinate D-ribonucleotide(2-) [nucleus]

64. NAD transport, nuclear through pores
   NAD(1-) [nucleus] <-> Nicotinamide adenine dinucleotide [cytoplasm]

65. phosphatidylinositol nuclear transport (diffusion)
   1-phosphatidyl-1D-myo-inositol(1-) [cytoplasm] <-> 1-phosphatidyl-1D-myo-inositol(1-) [nucleus]

Subsystem: Transport, nuclear